EMBL GEMs Johnsonella ignava ATCC 51276: Pentose phosphate pathway
Organism: Johnsonella ignava ATCC 51276
12 reactions and 9 genes.
The model file names no subsystems; reactions are grouped by the subsystem or pathway that their identifiers have in BiGG, VMH, KEGG or MetaCyc, so a group may be only a fragment of its pathway.

1. Glucose 6-phosphate dehydrogenase, EC 1.1.1.49
   D-Glucose 6-phosphate + NADP+ <-> 6-phospho-D-glucono-1,5-lactone + H+ + NADPH  (cytosol)

2. 6-phosphogluconolactonase, EC 3.1.1.31
   6-phospho-D-glucono-1,5-lactone + H2O -> 6-Phospho-D-gluconate + H+  (cytosol)
   Genes: WP_005541186.1

3. 6-phosphogluconate dehydratase, EC 4.2.1.12
   6-Phospho-D-gluconate -> 2-Dehydro-3-deoxy-D-gluconate 6-phosphate + H2O  (cytosol)

4. 2-dehydro-3-deoxy-phosphogluconate aldolase, EC 4.1.2.55
   2-Dehydro-3-deoxy-D-gluconate 6-phosphate -> Glyceraldehyde 3-phosphate + Pyruvate  (cytosol)
   Genes: WP_005540370.1

5. Transaldolase, EC 2.2.1.2
   Glyceraldehyde 3-phosphate + Sedoheptulose 7-phosphate <-> D-Erythrose 4-phosphate + D-Fructose 6-phosphate  (cytosol)
   Genes: WP_005539354.1

6. Sedoheptulose 1,7-bisphosphate D-glyceraldehyde-3-phosphate-lyase, EC 4.1.2.13
   Sedoheptulose 1,7-bisphosphate <-> Dihydroxyacetone phosphate + D-Erythrose 4-phosphate  (cytosol)

7. Transketolase, EC 2.2.1.1
   D-Erythrose 4-phosphate + D-Xylulose 5-phosphate <-> D-Fructose 6-phosphate + Glyceraldehyde 3-phosphate  (cytosol)
   Genes: WP_005540286.1

8. Transketolase, EC 2.2.1.1
   Alpha-D-Ribose 5-phosphate + D-Xylulose 5-phosphate <-> Glyceraldehyde 3-phosphate + Sedoheptulose 7-phosphate  (cytosol)
   Genes: WP_005540286.1

9. Phosphofructokinase (s7p), EC 2.7.1.11
   ATP + Sedoheptulose 7-phosphate -> ADP + H+ + Sedoheptulose 1,7-bisphosphate  (cytosol)
   Genes: WP_005539779.1 or WP_005540581.1

10. Glucose 6 phosphate isomerase, EC 5.3.1.9
   D-Glucose 6-phosphate <-> Beta D glucose 6 phosphate  (cytosol)
   Genes: WP_005540949.1

11. Ribose-5-phosphate isomerase, EC 5.3.1.6
   Alpha-D-Ribose 5-phosphate <-> D-Ribulose 5-phosphate  (cytosol)
   Genes: WP_005541089.1

12. Ribulose 5-phosphate 3-epimerase, EC 5.1.3.1
   D-Ribulose 5-phosphate <-> D-Xylulose 5-phosphate  (cytosol)
   Genes: WP_005540186.1

Genes: WP_005540370.1, WP_005540949.1, WP_005539779.1, WP_005540581.1, WP_005541186.1, WP_005540186.1, WP_005541089.1, WP_005539354.1, WP_005540286.1